One subsystem of Rhodosporidium toruloides-GEM_v1.3.0 (ranaabarghout/kinGEMs), a genome-scale metabolic model of Rhodotorula toruloides NP11: 1569 reactions and 129 genes (part 4 of 8).
The model file names no subsystems; reactions are grouped by the subsystem or pathway that their identifiers have in BiGG, VMH, KEGG or MetaCyc, so a group may be only a fragment of its pathway.

- diglyceride (1-16:0, 2-18:1) [vacuolar membrane] → diglyceride (1-16:0, 2-18:1) [endoplasmic reticulum membrane]. t_0676_reverse, no gene assigned.
- diglyceride (1-16:0, 2-18:1) [endoplasmic reticulum membrane] → diglyceride (1-16:0, 2-18:1) [nucleus]. diglyceride (1-16:0, 2-18:1) transport, ER membrane-nucleus, no gene assigned.
- diglyceride (1-16:0, 2-18:1) [nucleus] → diglyceride (1-16:0, 2-18:1) [endoplasmic reticulum membrane]. t_0682_reverse, no gene assigned.
- diglyceride (1-16:0, 2-18:1) [endoplasmic reticulum membrane] → diglyceride (1-16:0, 2-18:1) [cytoplasm]. diglyceride (1-16:0, 2-18:1) transport, ER membrane-cytoplasm, no gene assigned.
- diglyceride (1-16:0, 2-18:1) [cytoplasm] → diglyceride (1-16:0, 2-18:1) [endoplasmic reticulum membrane]. t_0688_reverse, no gene assigned.
- diglyceride (1-16:0, 2-18:1) [endoplasmic reticulum membrane] → 0.59494 diglyceride backbone [endoplasmic reticulum membrane] + 0.25642 C16:0 chain [cytoplasm] + 0.28246 C18:1 chain [cytoplasm]. diglyceride (1-16:0, 2-18:1) [endoplasmic reticulum membrane] SLIME rxn, no gene assigned.
- diglyceride backbone [endoplasmic reticulum membrane] → diglyceride backbone [cytoplasm]. diglyceride transport, no gene assigned. Modeling reaction required for intercellular transport, gene unknown
- ceramide-1 (C24) [Golgi] + 1-phosphatidyl-1D-myo-inositol (1-18:0, 2-18:1) [Golgi membrane] → inositol-P-ceramide A (C24) [Golgi] + diglyceride (1-18:0, 2-18:1) [Golgi membrane]. IPC synthase (PI (1-18:0, 2-18:1) ceramide-1 (C24)), encoded by RHTO_02119 and RHTO_06200.
- diglyceride (1-18:0, 2-18:1) [Golgi membrane] → diglyceride (1-18:0, 2-18:1) [endoplasmic reticulum membrane]. r_3795_reverse, no gene assigned.
- diglyceride (1-18:0, 2-18:1) [endoplasmic reticulum membrane] → diglyceride (1-18:0, 2-18:1) [Golgi membrane]. diglyceride (1-18:0, 2-18:1) transport, ER membrane-Golgi membrane, no gene assigned.
- diglyceride (1-18:0, 2-18:1) [endoplasmic reticulum membrane] → diglyceride (1-18:0, 2-18:1) [lipid particle]. diglyceride (1-18:0, 2-18:1) transport, ER membrane-lipid particle, no gene assigned.
- diglyceride (1-18:0, 2-18:1) [lipid particle] → diglyceride (1-18:0, 2-18:1) [endoplasmic reticulum membrane]. t_0661_reverse, no gene assigned.
- diglyceride (1-18:0, 2-18:1) [endoplasmic reticulum membrane] → diglyceride (1-18:0, 2-18:1) [mitochondrial membrane]. diglyceride (1-18:0, 2-18:1) transport, ER membrane-mitochondrial membrane, no gene assigned.
- diglyceride (1-18:0, 2-18:1) [mitochondrial membrane] → diglyceride (1-18:0, 2-18:1) [endoplasmic reticulum membrane]. t_0673_reverse, no gene assigned.
- diglyceride (1-18:0, 2-18:1) [endoplasmic reticulum membrane] → diglyceride (1-18:0, 2-18:1) [vacuolar membrane]. diglyceride (1-18:0, 2-18:1) transport, ER membrane-vacuolar membrane, no gene assigned.
- diglyceride (1-18:0, 2-18:1) [vacuolar membrane] → diglyceride (1-18:0, 2-18:1) [endoplasmic reticulum membrane]. t_0679_reverse, no gene assigned.
- diglyceride (1-18:0, 2-18:1) [endoplasmic reticulum membrane] → diglyceride (1-18:0, 2-18:1) [nucleus]. diglyceride (1-18:0, 2-18:1) transport, ER membrane-nucleus, no gene assigned.
- diglyceride (1-18:0, 2-18:1) [nucleus] → diglyceride (1-18:0, 2-18:1) [endoplasmic reticulum membrane]. t_0685_reverse, no gene assigned.
- diglyceride (1-18:0, 2-18:1) [endoplasmic reticulum membrane] → diglyceride (1-18:0, 2-18:1) [cytoplasm]. diglyceride (1-18:0, 2-18:1) transport, ER membrane-cytoplasm, no gene assigned.
- diglyceride (1-18:0, 2-18:1) [cytoplasm] → diglyceride (1-18:0, 2-18:1) [endoplasmic reticulum membrane]. t_0691_reverse, no gene assigned.
- diglyceride (1-18:0, 2-18:1) [endoplasmic reticulum membrane] → 0.623 diglyceride backbone [endoplasmic reticulum membrane] + 0.28448 C18:0 chain [cytoplasm] + 0.28246 C18:1 chain [cytoplasm]. diglyceride (1-18:0, 2-18:1) [endoplasmic reticulum membrane] SLIME rxn, no gene assigned.
- 1-phosphatidyl-1D-myo-inositol (1-16:0, 2-18:2) [Golgi membrane] + ceramide-1 (C24) [Golgi] → diglyceride (1-16:0, 2-18:2) [Golgi membrane] + inositol-P-ceramide A (C24) [Golgi]. IPC synthase (PI (1-16:0, 2-18:2) ceramide-1 (C24)), encoded by RHTO_02119 and RHTO_06200.
- diglyceride (1-16:0, 2-18:2) [Golgi membrane] → diglyceride (1-16:0, 2-18:2) [endoplasmic reticulum membrane]. t_0665_reverse, no gene assigned.
- diglyceride (1-16:0, 2-18:2) [endoplasmic reticulum membrane] → diglyceride (1-16:0, 2-18:2) [lipid particle]. diglyceride (1-16:0, 2-18:2) transport, ER membrane-lipid particle, no gene assigned.
- diglyceride (1-16:0, 2-18:2) [lipid particle] → diglyceride (1-16:0, 2-18:2) [endoplasmic reticulum membrane]. t_0659_reverse, no gene assigned.
- diglyceride (1-16:0, 2-18:2) [endoplasmic reticulum membrane] → diglyceride (1-16:0, 2-18:2) [Golgi membrane]. diglyceride (1-16:0, 2-18:2) transport, ER membrane-Golgi membrane, no gene assigned.
- diglyceride (1-16:0, 2-18:2) [endoplasmic reticulum membrane] → diglyceride (1-16:0, 2-18:2) [mitochondrial membrane]. diglyceride (1-16:0, 2-18:2) transport, ER membrane-mitochondrial membrane, no gene assigned.
- diglyceride (1-16:0, 2-18:2) [mitochondrial membrane] → diglyceride (1-16:0, 2-18:2) [endoplasmic reticulum membrane]. t_0671_reverse, no gene assigned.
- diglyceride (1-16:0, 2-18:2) [endoplasmic reticulum membrane] → diglyceride (1-16:0, 2-18:2) [vacuolar membrane]. diglyceride (1-16:0, 2-18:2) transport, ER membrane-vacuolar membrane, no gene assigned.
- diglyceride (1-16:0, 2-18:2) [vacuolar membrane] → diglyceride (1-16:0, 2-18:2) [endoplasmic reticulum membrane]. t_0677_reverse, no gene assigned.
- diglyceride (1-16:0, 2-18:2) [endoplasmic reticulum membrane] → diglyceride (1-16:0, 2-18:2) [nucleus]. diglyceride (1-16:0, 2-18:2) transport, ER membrane-nucleus, no gene assigned.
- diglyceride (1-16:0, 2-18:2) [nucleus] → diglyceride (1-16:0, 2-18:2) [endoplasmic reticulum membrane]. t_0683_reverse, no gene assigned.
- diglyceride (1-16:0, 2-18:2) [endoplasmic reticulum membrane] → diglyceride (1-16:0, 2-18:2) [cytoplasm]. diglyceride (1-16:0, 2-18:2) transport, ER membrane-cytoplasm, no gene assigned.
- diglyceride (1-16:0, 2-18:2) [cytoplasm] → diglyceride (1-16:0, 2-18:2) [endoplasmic reticulum membrane]. t_0689_reverse, no gene assigned.
- diglyceride (1-16:0, 2-18:2) [endoplasmic reticulum membrane] → 0.28044 C18:2 chain [cytoplasm] + 0.59292 diglyceride backbone [endoplasmic reticulum membrane] + 0.25642 C16:0 chain [cytoplasm]. diglyceride (1-16:0, 2-18:2) [endoplasmic reticulum membrane] SLIME rxn, no gene assigned.
- 1-phosphatidyl-1D-myo-inositol (1-16:0, 2-18:3) [Golgi membrane] + ceramide-1 (C24) [Golgi] → diglyceride (1-16:0, 2-18:3) [Golgi membrane] + inositol-P-ceramide A (C24) [Golgi]. IPC synthase (PI (1-16:0, 2-18:3) ceramide-1 (C24)), encoded by RHTO_02119 and RHTO_06200.
- diglyceride (1-16:0, 2-18:3) [Golgi membrane] → diglyceride (1-16:0, 2-18:3) [endoplasmic reticulum membrane]. t_0666_reverse, no gene assigned.
- diglyceride (1-16:0, 2-18:3) [endoplasmic reticulum membrane] → diglyceride (1-16:0, 2-18:3) [lipid particle]. diglyceride (1-16:0, 2-18:3) transport, ER membrane-lipid particle, no gene assigned.
- diglyceride (1-16:0, 2-18:3) [lipid particle] → diglyceride (1-16:0, 2-18:3) [endoplasmic reticulum membrane]. t_0660_reverse, no gene assigned.
- diglyceride (1-16:0, 2-18:3) [endoplasmic reticulum membrane] → diglyceride (1-16:0, 2-18:3) [Golgi membrane]. diglyceride (1-16:0, 2-18:3) transport, ER membrane-Golgi membrane, no gene assigned.
- diglyceride (1-16:0, 2-18:3) [endoplasmic reticulum membrane] → diglyceride (1-16:0, 2-18:3) [mitochondrial membrane]. diglyceride (1-16:0, 2-18:3) transport, ER membrane-mitochondrial membrane, no gene assigned.
- diglyceride (1-16:0, 2-18:3) [mitochondrial membrane] → diglyceride (1-16:0, 2-18:3) [endoplasmic reticulum membrane]. t_0672_reverse, no gene assigned.
- diglyceride (1-16:0, 2-18:3) [endoplasmic reticulum membrane] → diglyceride (1-16:0, 2-18:3) [vacuolar membrane]. diglyceride (1-16:0, 2-18:3) transport, ER membrane-vacuolar membrane, no gene assigned.
- diglyceride (1-16:0, 2-18:3) [vacuolar membrane] → diglyceride (1-16:0, 2-18:3) [endoplasmic reticulum membrane]. t_0678_reverse, no gene assigned.
- diglyceride (1-16:0, 2-18:3) [endoplasmic reticulum membrane] → diglyceride (1-16:0, 2-18:3) [nucleus]. diglyceride (1-16:0, 2-18:3) transport, ER membrane-nucleus, no gene assigned.
- diglyceride (1-16:0, 2-18:3) [nucleus] → diglyceride (1-16:0, 2-18:3) [endoplasmic reticulum membrane]. t_0684_reverse, no gene assigned.
- diglyceride (1-16:0, 2-18:3) [endoplasmic reticulum membrane] → diglyceride (1-16:0, 2-18:3) [cytoplasm]. diglyceride (1-16:0, 2-18:3) transport, ER membrane-cytoplasm, no gene assigned.
- diglyceride (1-16:0, 2-18:3) [cytoplasm] → diglyceride (1-16:0, 2-18:3) [endoplasmic reticulum membrane]. t_0690_reverse, no gene assigned.
- diglyceride (1-16:0, 2-18:3) [endoplasmic reticulum membrane] → 0.27843 C18:3 chain [cytoplasm] + 0.59091 diglyceride backbone [endoplasmic reticulum membrane] + 0.25642 C16:0 chain [cytoplasm]. diglyceride (1-16:0, 2-18:3) [endoplasmic reticulum membrane] SLIME rxn, no gene assigned.
- 1-phosphatidyl-1D-myo-inositol (1-18:0, 2-18:2) [Golgi membrane] + ceramide-1 (C24) [Golgi] → diglyceride (1-18:0, 2-18:2) [Golgi membrane] + inositol-P-ceramide A (C24) [Golgi]. IPC synthase (PI (1-18:0, 2-18:2) ceramide-1 (C24)), encoded by RHTO_02119 and RHTO_06200.
- diglyceride (1-18:0, 2-18:2) [Golgi membrane] → diglyceride (1-18:0, 2-18:2) [endoplasmic reticulum membrane]. t_0668_reverse, no gene assigned.
- diglyceride (1-18:0, 2-18:2) [endoplasmic reticulum membrane] → diglyceride (1-18:0, 2-18:2) [lipid particle]. diglyceride (1-18:0, 2-18:2) transport, ER membrane-lipid particle, no gene assigned.
- diglyceride (1-18:0, 2-18:2) [lipid particle] → diglyceride (1-18:0, 2-18:2) [endoplasmic reticulum membrane]. t_0662_reverse, no gene assigned.
- diglyceride (1-18:0, 2-18:2) [endoplasmic reticulum membrane] → diglyceride (1-18:0, 2-18:2) [Golgi membrane]. diglyceride (1-18:0, 2-18:2) transport, ER membrane-Golgi membrane, no gene assigned.
- diglyceride (1-18:0, 2-18:2) [endoplasmic reticulum membrane] → diglyceride (1-18:0, 2-18:2) [mitochondrial membrane]. diglyceride (1-18:0, 2-18:2) transport, ER membrane-mitochondrial membrane, no gene assigned.
- diglyceride (1-18:0, 2-18:2) [mitochondrial membrane] → diglyceride (1-18:0, 2-18:2) [endoplasmic reticulum membrane]. t_0674_reverse, no gene assigned.
- diglyceride (1-18:0, 2-18:2) [endoplasmic reticulum membrane] → diglyceride (1-18:0, 2-18:2) [vacuolar membrane]. diglyceride (1-18:0, 2-18:2) transport, ER membrane-vacuolar membrane, no gene assigned.
- diglyceride (1-18:0, 2-18:2) [vacuolar membrane] → diglyceride (1-18:0, 2-18:2) [endoplasmic reticulum membrane]. t_0680_reverse, no gene assigned.
- diglyceride (1-18:0, 2-18:2) [endoplasmic reticulum membrane] → diglyceride (1-18:0, 2-18:2) [nucleus]. diglyceride (1-18:0, 2-18:2) transport, ER membrane-nucleus, no gene assigned.
- diglyceride (1-18:0, 2-18:2) [nucleus] → diglyceride (1-18:0, 2-18:2) [endoplasmic reticulum membrane]. t_0686_reverse, no gene assigned.
- diglyceride (1-18:0, 2-18:2) [endoplasmic reticulum membrane] → diglyceride (1-18:0, 2-18:2) [cytoplasm]. diglyceride (1-18:0, 2-18:2) transport, ER membrane-cytoplasm, no gene assigned.
- diglyceride (1-18:0, 2-18:2) [cytoplasm] → diglyceride (1-18:0, 2-18:2) [endoplasmic reticulum membrane]. t_0692_reverse, no gene assigned.
- diglyceride (1-18:0, 2-18:2) [endoplasmic reticulum membrane] → 0.28044 C18:2 chain [cytoplasm] + 0.62098 diglyceride backbone [endoplasmic reticulum membrane] + 0.28448 C18:0 chain [cytoplasm]. diglyceride (1-18:0, 2-18:2) [endoplasmic reticulum membrane] SLIME rxn, no gene assigned.
- 1-phosphatidyl-1D-myo-inositol (1-18:0, 2-18:3) [Golgi membrane] + ceramide-1 (C24) [Golgi] → diglyceride (1-18:0, 2-18:3) [Golgi membrane] + inositol-P-ceramide A (C24) [Golgi]. IPC synthase (PI (1-18:0, 2-18:3) ceramide-1 (C24)), encoded by RHTO_02119 and RHTO_06200.
- diglyceride (1-18:0, 2-18:3) [Golgi membrane] → diglyceride (1-18:0, 2-18:3) [endoplasmic reticulum membrane]. t_0669_reverse, no gene assigned.
- diglyceride (1-18:0, 2-18:3) [endoplasmic reticulum membrane] → diglyceride (1-18:0, 2-18:3) [lipid particle]. diglyceride (1-18:0, 2-18:3) transport, ER membrane-lipid particle, no gene assigned.
- diglyceride (1-18:0, 2-18:3) [lipid particle] → diglyceride (1-18:0, 2-18:3) [endoplasmic reticulum membrane]. t_0663_reverse, no gene assigned.
- diglyceride (1-18:0, 2-18:3) [endoplasmic reticulum membrane] → diglyceride (1-18:0, 2-18:3) [Golgi membrane]. diglyceride (1-18:0, 2-18:3) transport, ER membrane-Golgi membrane, no gene assigned.
- diglyceride (1-18:0, 2-18:3) [endoplasmic reticulum membrane] → diglyceride (1-18:0, 2-18:3) [mitochondrial membrane]. diglyceride (1-18:0, 2-18:3) transport, ER membrane-mitochondrial membrane, no gene assigned.
- diglyceride (1-18:0, 2-18:3) [mitochondrial membrane] → diglyceride (1-18:0, 2-18:3) [endoplasmic reticulum membrane]. t_0675_reverse, no gene assigned.
- diglyceride (1-18:0, 2-18:3) [endoplasmic reticulum membrane] → diglyceride (1-18:0, 2-18:3) [vacuolar membrane]. diglyceride (1-18:0, 2-18:3) transport, ER membrane-vacuolar membrane, no gene assigned.
- diglyceride (1-18:0, 2-18:3) [vacuolar membrane] → diglyceride (1-18:0, 2-18:3) [endoplasmic reticulum membrane]. t_0681_reverse, no gene assigned.
- diglyceride (1-18:0, 2-18:3) [endoplasmic reticulum membrane] → diglyceride (1-18:0, 2-18:3) [nucleus]. diglyceride (1-18:0, 2-18:3) transport, ER membrane-nucleus, no gene assigned.
- diglyceride (1-18:0, 2-18:3) [nucleus] → diglyceride (1-18:0, 2-18:3) [endoplasmic reticulum membrane]. t_0687_reverse, no gene assigned.
- diglyceride (1-18:0, 2-18:3) [endoplasmic reticulum membrane] → diglyceride (1-18:0, 2-18:3) [cytoplasm]. diglyceride (1-18:0, 2-18:3) transport, ER membrane-cytoplasm, no gene assigned.
- diglyceride (1-18:0, 2-18:3) [cytoplasm] → diglyceride (1-18:0, 2-18:3) [endoplasmic reticulum membrane]. t_0693_reverse, no gene assigned.
- diglyceride (1-18:0, 2-18:3) [endoplasmic reticulum membrane] → 0.27843 C18:3 chain [cytoplasm] + 0.61897 diglyceride backbone [endoplasmic reticulum membrane] + 0.28448 C18:0 chain [cytoplasm]. diglyceride (1-18:0, 2-18:3) [endoplasmic reticulum membrane] SLIME rxn, no gene assigned.
- ceramide-2 (C24) [Golgi] → ceramide-2 (C24) [endoplasmic reticulum]. ceramide transport, no gene assigned. Modeling reaction required for intercellular transport, gene unknown
- ceramide-2 (C24) [endoplasmic reticulum] → ceramide-2 (C24) [Golgi]. r_1677_reverse, no gene assigned.
- ceramide-4 (C24) [Golgi] → ceramide-4 (C24) [endoplasmic reticulum]. ceramide transport, no gene assigned. Modeling reaction required for intercellular transport, gene unknown
- ceramide-4 (C24) [endoplasmic reticulum] → ceramide-4 (C24) [Golgi]. r_1678_reverse, no gene assigned.
- ceramide-1 (C26) [Golgi] → ceramide-1 (C26) [endoplasmic reticulum]. ceramide transport, no gene assigned. Modeling reaction required for intercellular transport, gene unknown
- ceramide-1 (C26) [endoplasmic reticulum] → ceramide-1 (C26) [Golgi]. r_1679_reverse, no gene assigned.
- ceramide-1 (C26) [Golgi] + 1-phosphatidyl-1D-myo-inositol (1-16:0, 2-18:1) [Golgi membrane] → inositol-P-ceramide A (C26) [Golgi] + diglyceride (1-16:0, 2-18:1) [Golgi membrane]. IPC synthase (PI (1-16:0, 2-18:1) ceramide-1 (C26)), encoded by RHTO_02119 and RHTO_06200.
- inositol-P-ceramide A (C26) [Golgi] → inositol-P-ceramide A (C26) [endoplasmic reticulum]. IPC transport, no gene assigned. Modeling reaction required for intercellular transport, gene unknown
- inositol-P-ceramide A (C26) [endoplasmic reticulum] → inositol-P-ceramide A (C26) [Golgi]. r_1856_reverse, no gene assigned.
- ceramide-1 (C26) [Golgi] + 1-phosphatidyl-1D-myo-inositol (1-18:0, 2-18:1) [Golgi membrane] → inositol-P-ceramide A (C26) [Golgi] + diglyceride (1-18:0, 2-18:1) [Golgi membrane]. IPC synthase (PI (1-18:0, 2-18:1) ceramide-1 (C26)), encoded by RHTO_02119 and RHTO_06200.
- 1-phosphatidyl-1D-myo-inositol (1-16:0, 2-18:2) [Golgi membrane] + ceramide-1 (C26) [Golgi] → diglyceride (1-16:0, 2-18:2) [Golgi membrane] + inositol-P-ceramide A (C26) [Golgi]. IPC synthase (PI (1-16:0, 2-18:2) ceramide-1 (C26)), encoded by RHTO_02119 and RHTO_06200.
- 1-phosphatidyl-1D-myo-inositol (1-16:0, 2-18:3) [Golgi membrane] + ceramide-1 (C26) [Golgi] → diglyceride (1-16:0, 2-18:3) [Golgi membrane] + inositol-P-ceramide A (C26) [Golgi]. IPC synthase (PI (1-16:0, 2-18:3) ceramide-1 (C26)), encoded by RHTO_02119 and RHTO_06200.
- 1-phosphatidyl-1D-myo-inositol (1-18:0, 2-18:2) [Golgi membrane] + ceramide-1 (C26) [Golgi] → diglyceride (1-18:0, 2-18:2) [Golgi membrane] + inositol-P-ceramide A (C26) [Golgi]. IPC synthase (PI (1-18:0, 2-18:2) ceramide-1 (C26)), encoded by RHTO_02119 and RHTO_06200.
- 1-phosphatidyl-1D-myo-inositol (1-18:0, 2-18:3) [Golgi membrane] + ceramide-1 (C26) [Golgi] → diglyceride (1-18:0, 2-18:3) [Golgi membrane] + inositol-P-ceramide A (C26) [Golgi]. IPC synthase (PI (1-18:0, 2-18:3) ceramide-1 (C26)), encoded by RHTO_02119 and RHTO_06200.
- ceramide-2 (C26) [Golgi] → ceramide-2 (C26) [endoplasmic reticulum]. ceramide transport, no gene assigned. Modeling reaction required for intercellular transport, gene unknown
- ceramide-2 (C26) [endoplasmic reticulum] → ceramide-2 (C26) [Golgi]. r_1680_reverse, no gene assigned.
- ceramide-4 (C26) [Golgi] → ceramide-4 (C26) [endoplasmic reticulum]. ceramide transport, no gene assigned. Modeling reaction required for intercellular transport, gene unknown
- ceramide-4 (C26) [endoplasmic reticulum] → ceramide-4 (C26) [Golgi]. r_1681_reverse, no gene assigned.
- D-arabinose [extracellular] → D-arabinose [cytoplasm]. D-arabinose transport, no gene assigned. Modeling reaction required for intercellular transport, gene unknown
- D-arabinose [cytoplasm] → D-arabinose [extracellular]. r_1707_reverse, no gene assigned.
- D-erythrose 4-phosphate [cytoplasm] → D-erythrose 4-phosphate [mitochondrion]. D-erythrose 4-phosphate transport, no gene assigned. Modeling reaction required for intercellular transport, gene unknown
- D-erythrose 4-phosphate [mitochondrion] → D-erythrose 4-phosphate [cytoplasm]. r_1708_reverse, no gene assigned.
- alpha-D-glucosamine 6-phosphate [extracellular] → alpha-D-glucosamine 6-phosphate [cytoplasm]. D-glucosamine 6-phosphate uniport, no gene assigned. Modeling reaction required for intercellular transport, gene unknown
- alpha-D-glucosamine 6-phosphate [cytoplasm] → alpha-D-glucosamine 6-phosphate [extracellular]. r_1713_reverse, no gene assigned.
- D-glucitol [extracellular] → D-glucitol [cytoplasm]. D-sorbitol transport, no gene assigned. Modeling reaction required for intercellular transport, gene unknown
- D-glucitol [cytoplasm] → D-glucitol [extracellular]. r_1717_reverse, no gene assigned.
- D-xylose [extracellular] → D-xylose [cytoplasm]. D-xylose transport, encoded by RHTO_01630 or RHTO_03448 or RHTO_07444 or RHTO_06801 or RHTO_06080 or RHTO_01923. Differential proteomics expression
- D-xylose [cytoplasm] → D-xylose [extracellular]. r_1719_reverse, encoded by RHTO_01630 or RHTO_03448 or RHTO_07444 or RHTO_06801 or RHTO_06080 or RHTO_01923.
- dADP [cytoplasm] → dADP [nucleus]. dADP transport, no gene assigned. Modeling reaction required for intercellular transport, gene unknown
- dADP [nucleus] → dADP [cytoplasm]. r_1720_reverse, no gene assigned.
- dCDP [cytoplasm] → dCDP [nucleus]. dCDP transport, no gene assigned. Modeling reaction required for intercellular transport, gene unknown
- dCDP [nucleus] → dCDP [cytoplasm]. r_1721_reverse, no gene assigned.
- deamido-NAD(+) [cytoplasm] → deamido-NAD(+) [nucleus]. deamino-NAD+ diffusion, no gene assigned. Modeling reaction required for intercellular transport, gene unknown
- deamido-NAD(+) [nucleus] → deamido-NAD(+) [cytoplasm]. r_1726_reverse, no gene assigned.
- dGDP [cytoplasm] → dGDP [nucleus]. dGDP transport, no gene assigned. Modeling reaction required for intercellular transport, gene unknown
- dGDP [nucleus] → dGDP [cytoplasm]. r_1737_reverse, no gene assigned.
- 7,8-dihydroneopterin [cytoplasm] → 7,8-dihydroneopterin [mitochondrion]. dhnpt transport, no gene assigned. Modeling reaction required for intercellular transport, gene unknown
- 7,8-dihydroneopterin [mitochondrion] → 7,8-dihydroneopterin [cytoplasm]. r_1738_reverse, no gene assigned.
- dihydrofolic acid [cytoplasm] → dihydrofolic acid [mitochondrion]. dihydrofolate transport, no gene assigned. Modeling reaction required for intercellular transport, gene unknown
- dihydrofolic acid [mitochondrion] → dihydrofolic acid [cytoplasm]. r_1743_reverse, no gene assigned.
- 7,8-dihydropteroate [cytoplasm] → 7,8-dihydropteroate [mitochondrion]. dihydropteroate transport, no gene assigned. Modeling reaction required for intercellular transport, gene unknown
- 7,8-dihydropteroate [mitochondrion] → 7,8-dihydropteroate [cytoplasm]. r_1745_reverse, no gene assigned.
- dihydroxyacetone phosphate [mitochondrion] → dihydroxyacetone phosphate [cytoplasm]. dihydroxyacetone phosphate transport, no gene assigned. Modeling reaction required for intercellular transport, gene unknown
- dihydroxyacetone phosphate [cytoplasm] → dihydroxyacetone phosphate [endoplasmic reticulum membrane]. dihydroxyacetone phosphate transport, cytoplasm-ER membrane, no gene assigned. Modeling reaction required for intercellular transport, gene unknown
- dihydroxyacetone phosphate [endoplasmic reticulum membrane] → dihydroxyacetone phosphate [cytoplasm]. r_3535_reverse, no gene assigned.
- dihydroxyacetone phosphate [cytoplasm] → dihydroxyacetone phosphate [lipid particle]. dihydroxyacetone phosphate transport, cytoplasm-lipid particle, no gene assigned. Modeling reaction required for intercellular transport, gene unknown
- dihydroxyacetone phosphate [lipid particle] → dihydroxyacetone phosphate [cytoplasm]. r_3582_reverse, no gene assigned.
- dihydroxyacetone phosphate [cytoplasm] → dihydroxyacetone phosphate [mitochondrion]. r_1746_reverse, no gene assigned.
- dolichyl phosphate [cytoplasm] → dolichyl phosphate [endoplasmic reticulum]. dolichol phosphate transport, no gene assigned. Modeling reaction required for intercellular transport, gene unknown
- dolichyl phosphate [endoplasmic reticulum] → dolichyl phosphate [cytoplasm]. r_1748_reverse, no gene assigned.
- dTTP [extracellular] → dTTP [cytoplasm]. dTTP uniport, no gene assigned. Modeling reaction required for intercellular transport, gene unknown
- dTTP [cytoplasm] → dTTP [extracellular]. r_1750_reverse, no gene assigned.
- dUDP [cytoplasm] → dUDP [nucleus]. dUDP diffusion, no gene assigned. Modeling reaction required for intercellular transport, gene unknown
- dUDP [nucleus] → dUDP [cytoplasm]. r_1751_reverse, no gene assigned.
- dUMP [cytoplasm] → dUMP [nucleus]. dUMP transport, no gene assigned. Modeling reaction required for intercellular transport, gene unknown
- dUMP [nucleus] → dUMP [cytoplasm]. r_1752_reverse, no gene assigned.
- ergosta-5,7,22,24(28)-tetraen-3beta-ol [cytoplasm] → ergosta-5,7,22,24(28)-tetraen-3beta-ol [endoplasmic reticulum]. ergosta-5,6,22,24,(28)-tetraen-3beta-ol transport, no gene assigned. Modeling reaction required for intercellular transport, gene unknown
- ergosta-5,7,22,24(28)-tetraen-3beta-ol [endoplasmic reticulum] → ergosta-5,7,22,24(28)-tetraen-3beta-ol [cytoplasm]. r_1754_reverse, no gene assigned.
- ergosta-5,7,22,24(28)-tetraen-3beta-ol [cytoplasm] → ergosta-5,7,22,24(28)-tetraen-3beta-ol [extracellular]. r_2139_reverse, no gene assigned.
- ergosta-5,7,22,24(28)-tetraen-3beta-ol [extracellular] → ergosta-5,7,22,24(28)-tetraen-3beta-ol [cytoplasm]. ergosta-5,7,22,24(28)-tetraen-3beta-ol transport, no gene assigned. Modeling reaction required for intercellular transport, gene unknown
- ethanol [cytoplasm] → ethanol [extracellular]. ethanol transport, no gene assigned. Modeling reaction required for intercellular transport, gene unknown
- ethanol [extracellular] → ethanol [cytoplasm]. r_1762_reverse, no gene assigned.
- ethanol [cytoplasm] → ethanol [mitochondrion]. ethanol transport, mitochondrial, no gene assigned. Modeling reaction required for intercellular transport, gene unknown
- ethanol [mitochondrion] → ethanol [cytoplasm]. r_1763_reverse, no gene assigned.
- farnesyl diphosphate [cytoplasm] → farnesyl diphosphate [mitochondrion]. farnesyl diphosphate transport, no gene assigned. Modeling reaction required for intercellular transport, gene unknown
- farnesyl diphosphate [mitochondrion] → farnesyl diphosphate [cytoplasm]. r_1766_reverse, no gene assigned.
- decanoate [cytoplasm] → decanoate [peroxisome]. fatty acid transport, no gene assigned. Modeling reaction required for intercellular transport, gene unknown
- decanoate [peroxisome] → decanoate [cytoplasm]. r_1770_reverse, no gene assigned.
- decanoate [cytoplasm] → decanoate [extracellular]. r_2185_reverse, no gene assigned.
- decanoate [extracellular] → decanoate [cytoplasm]. decanoate (n-C10:0) transport, no gene assigned. Modeling reaction required for intercellular transport, gene unknown
- palmitate [cytoplasm] → palmitate [peroxisome]. fatty acid transport, no gene assigned. Modeling reaction required for intercellular transport, gene unknown
- palmitate [peroxisome] → palmitate [cytoplasm]. r_1774_reverse, no gene assigned.
- palmitate [cytoplasm] → palmitate [endoplasmic reticulum membrane]. palmitate transport, cytoplasm-ER membrane, no gene assigned. Modeling reaction required for intercellular transport, gene unknown
- palmitate [endoplasmic reticulum membrane] → palmitate [cytoplasm]. r_3510_reverse, no gene assigned.
- palmitate [cytoplasm] → palmitate [lipid particle]. hexadecanoate (n-C16:0) transport, cytoplasm-lipid particle, no gene assigned. Modeling reaction required for intercellular transport, gene unknown
- palmitate [lipid particle] → palmitate [cytoplasm]. r_3571_reverse, no gene assigned.
- palmitate [cytoplasm] → palmitate [extracellular]. r_1835_reverse, no gene assigned.
- palmitate [extracellular] → palmitate [cytoplasm]. hexadecanoate (n-C16:0) transport, no gene assigned. Modeling reaction required for intercellular transport, gene unknown
- palmitate [cytoplasm] → palmitate [cell envelope]. r_3608_reverse, no gene assigned.
- palmitate [cell envelope] → palmitate [cytoplasm]. palmitate transport, cell envelope-cytoplasm, no gene assigned. Modeling reaction required for intercellular transport, gene unknown
- palmitate [cytoplasm] → palmitate [mitochondrial membrane]. r_3678_reverse, no gene assigned.
- palmitate [mitochondrial membrane] → palmitate [cytoplasm]. palmitate transport, mitochondrial membrane-cytoplasm, no gene assigned. Modeling reaction required for intercellular transport, gene unknown
- palmitoleate [cytoplasm] → palmitoleate [peroxisome]. fatty acid transport, no gene assigned. Modeling reaction required for intercellular transport, gene unknown
- palmitoleate [peroxisome] → palmitoleate [cytoplasm]. r_1775_reverse, no gene assigned.
- palmitoleate [cytoplasm] → palmitoleate [endoplasmic reticulum membrane]. palmitoleate transport, cytoplasm-ER membrane, no gene assigned. Modeling reaction required for intercellular transport, gene unknown
- palmitoleate [endoplasmic reticulum membrane] → palmitoleate [cytoplasm]. r_3511_reverse, no gene assigned.
- palmitoleate [cytoplasm] → palmitoleate [lipid particle]. hexadecenoate (n-C16:1) transport, cytoplasm-lipid particle, no gene assigned. Modeling reaction required for intercellular transport, gene unknown
- palmitoleate [lipid particle] → palmitoleate [cytoplasm]. r_3572_reverse, no gene assigned.
- palmitoleate [cytoplasm] → palmitoleate [extracellular]. r_1836_reverse, no gene assigned.
- palmitoleate [extracellular] → palmitoleate [cytoplasm]. hexadecenoate (n-C16:1) transport, no gene assigned. Modeling reaction required for intercellular transport, gene unknown
- palmitoleate [cytoplasm] → palmitoleate [cell envelope]. r_3609_reverse, no gene assigned.
- palmitoleate [cell envelope] → palmitoleate [cytoplasm]. palmitoleate transport, cell envelope-cytoplasm, no gene assigned. Modeling reaction required for intercellular transport, gene unknown
- D-glucose [cytoplasm] → D-glucose [vacuole]. glucose transport, vacuolar, encoded by RHTO_00074 or RHTO_00839. Included by getModelFromHomology
- D-glucose [vacuole] → D-glucose [cytoplasm]. r_1805_reverse, encoded by RHTO_00074 or RHTO_00839.
- glycerol 3-phosphate [cytoplasm] → glycerol 3-phosphate [mitochondrion]. glycerol-3-phosphate shuttle, no gene assigned. Modeling reaction required for intercellular transport, gene unknown
- glycerol 3-phosphate [mitochondrion] → glycerol 3-phosphate [mitochondrial membrane]. glycerol 3-phosphate transport, mitochondrion-mitochondrial membrane, no gene assigned. Modeling reaction required for intercellular transport, gene unknown
- glycerol 3-phosphate [mitochondrial membrane] → glycerol 3-phosphate [mitochondrion]. r_3958_reverse, no gene assigned.
- glycerol 3-phosphate [mitochondrion] → glycerol 3-phosphate [cytoplasm]. r_1809_reverse, no gene assigned.
- glycerol 3-phosphate [cytoplasm] → glycerol 3-phosphate [endoplasmic reticulum membrane]. glycerol 3-phosphate transport, cytoplasm-ER membrane, no gene assigned. Modeling reaction required for intercellular transport, gene unknown
- glycerol 3-phosphate [endoplasmic reticulum membrane] → glycerol 3-phosphate [cytoplasm]. r_3534_reverse, no gene assigned.
- glycerol 3-phosphate [cytoplasm] → glycerol 3-phosphate [lipid particle]. glycerol 3-phosphate transport, cytoplasm-lipid particle, no gene assigned. Modeling reaction required for intercellular transport, gene unknown
- glycerol 3-phosphate [lipid particle] → glycerol 3-phosphate [cytoplasm]. r_3581_reverse, no gene assigned.
- glycolaldehyde [cytoplasm] → glycolaldehyde [mitochondrion]. glycoaldehyde transport, no gene assigned. Modeling reaction required for intercellular transport, gene unknown
- glycolaldehyde [mitochondrion] → glycolaldehyde [cytoplasm]. r_1812_reverse, no gene assigned.
- glycolaldehyde [cytoplasm] → glycolaldehyde [extracellular]. r_1813_reverse, no gene assigned.
- glycolaldehyde [extracellular] → glycolaldehyde [cytoplasm]. glycoaldehyde transport, no gene assigned. Modeling reaction required for intercellular transport, gene unknown
- glyoxylate [cytoplasm] → glyoxylate [extracellular]. glyoxylate transport, no gene assigned. Modeling reaction required for intercellular transport, gene unknown
- glyoxylate [extracellular] → glyoxylate [cytoplasm]. r_1816_reverse, no gene assigned.
- glyoxylate [cytoplasm] → glyoxylate [peroxisome]. glyoxylate transport, no gene assigned. Modeling reaction required for intercellular transport, gene unknown
- glyoxylate [peroxisome] → glyoxylate [cytoplasm]. r_1817_reverse, no gene assigned.
- hexacosanoyl-CoA [cytoplasm] → hexacosanoyl-CoA [endoplasmic reticulum]. hexacosanoyl-CoA transport, no gene assigned. Modeling reaction required for intercellular transport, gene unknown
- hexacosanoyl-CoA [endoplasmic reticulum] → hexacosanoyl-CoA [cytoplasm]. r_1833_reverse, no gene assigned.
- hexacosanoyl-CoA [cytoplasm] → hexacosanoyl-CoA [endoplasmic reticulum membrane]. hexacosanoyl-CoA transport, cytoplasm-ER membrane, no gene assigned. Modeling reaction required for intercellular transport, gene unknown
- hexacosanoyl-CoA [endoplasmic reticulum membrane] → hexacosanoyl-CoA [cytoplasm]. r_3524_reverse, no gene assigned.
- hexacosanoyl-CoA [cytoplasm] → hexacosanoyl-CoA [lipid particle]. r_3600_reverse, no gene assigned.
- hexacosanoyl-CoA [lipid particle] → hexacosanoyl-CoA [cytoplasm]. hexacosanoyl-CoA transport, lipid particle-cytoplasm, no gene assigned. Modeling reaction required for intercellular transport, gene unknown
- hexacosanoyl-CoA [cytoplasm] → hexacosanoyl-CoA [cell envelope]. r_3615_reverse, no gene assigned.
- hexacosanoyl-CoA [cell envelope] → hexacosanoyl-CoA [cytoplasm]. hexacosanoyl-CoA transport, cell envelope-cytoplasm, no gene assigned. Modeling reaction required for intercellular transport, gene unknown
- 3-hydroxy-3-methylglutaryl-CoA [cytoplasm] → 3-hydroxy-3-methylglutaryl-CoA [mitochondrion]. hydroxymethylglutaryl-CoA transport, no gene assigned. Modeling reaction required for intercellular transport, gene unknown
- 3-hydroxy-3-methylglutaryl-CoA [mitochondrion] → 3-hydroxy-3-methylglutaryl-CoA [cytoplasm]. r_1840_reverse, no gene assigned.
- hypoxanthine [extracellular] → hypoxanthine [cytoplasm]. hypoxanthine transport, no gene assigned. Modeling reaction required for intercellular transport, gene unknown
- hypoxanthine [cytoplasm] → hypoxanthine [extracellular]. r_1842_reverse, no gene assigned.
- indol-3-ylacetaldehyde [cytoplasm] → indol-3-ylacetaldehyde [mitochondrion]. indole-3-acetaldehyde transport, no gene assigned. Modeling reaction required for intercellular transport, gene unknown
- indol-3-ylacetaldehyde [mitochondrion] → indol-3-ylacetaldehyde [cytoplasm]. r_1844_reverse, no gene assigned.
- indol-3-ylacetaldehyde [cytoplasm] → indol-3-ylacetaldehyde [extracellular]. indole-3-acetaldehyde transport, no gene assigned. Modeling reaction required for intercellular transport, gene unknown
- indol-3-ylacetaldehyde [extracellular] → indol-3-ylacetaldehyde [cytoplasm]. r_1845_reverse, no gene assigned.
- indole-3-acetate [cytoplasm] → indole-3-acetate [mitochondrion]. indole-3-acetate transport, no gene assigned. Modeling reaction required for intercellular transport, gene unknown
- indole-3-acetate [mitochondrion] → indole-3-acetate [cytoplasm]. r_1846_reverse, no gene assigned.
- myo-inositol hexakisphosphate [cytoplasm] → myo-inositol hexakisphosphate [nucleus]. inositol hexakisphosphate transport, no gene assigned. Modeling reaction required for intercellular transport, gene unknown
- myo-inositol hexakisphosphate [nucleus] → myo-inositol hexakisphosphate [cytoplasm]. r_1849_reverse, no gene assigned.
- inositol-P-ceramide B (C24) [Golgi] → inositol-P-ceramide B (C24) [endoplasmic reticulum]. IPC transport, no gene assigned. Modeling reaction required for intercellular transport, gene unknown
- inositol-P-ceramide B (C24) [endoplasmic reticulum] → inositol-P-ceramide B (C24) [Golgi]. r_1852_reverse, no gene assigned.
- inositol-P-ceramide B' (C24) [Golgi] → inositol-P-ceramide B' (C24) [endoplasmic reticulum]. IPC transport, no gene assigned. Modeling reaction required for intercellular transport, gene unknown
- inositol-P-ceramide B' (C24) [endoplasmic reticulum] → inositol-P-ceramide B' (C24) [Golgi]. r_1853_reverse, no gene assigned.
- inositol-P-ceramide C (C24) [Golgi] → inositol-P-ceramide C (C24) [endoplasmic reticulum]. IPC transport, no gene assigned. Modeling reaction required for intercellular transport, gene unknown
- inositol-P-ceramide C (C24) [endoplasmic reticulum] → inositol-P-ceramide C (C24) [Golgi]. r_1854_reverse, no gene assigned.

Subsystem: Transport